ecModel_batch (SysBioChalmers/EnzymeConstrained_humanModels): Carnitine shuttle (endoplasmic reticular) (part 2 of 2)
Organism: Homo sapiens
311 reactions and 7 genes.

- hexacosenoylcarnitine [endoplasmic reticulum] + L-carnitine [cytosol] => hexacosenoylcarnitine [cytosol] + L-carnitine [endoplasmic reticulum]. HMR_2919, encoded by SLC22A5.
- hexacosenoylcarnitine [cytosol] + L-carnitine [endoplasmic reticulum] => hexacosenoylcarnitine [endoplasmic reticulum] + L-carnitine [cytosol]. (reversible), encoded by SLC22A5.
- CoA [endoplasmic reticulum] + hexacosenoylcarnitine [endoplasmic reticulum] + 7.215e-06 prot_P43155 [extracellular] => hexacosenoyl-CoA [endoplasmic reticulum] + L-carnitine [endoplasmic reticulum]. (No1), encoded by CRAT.
- hexacosenoyl-CoA [endoplasmic reticulum] + L-carnitine [endoplasmic reticulum] + 7.215e-06 prot_P43155 [extracellular] => CoA [endoplasmic reticulum] + hexacosenoylcarnitine [endoplasmic reticulum]. (reversible) (No1), encoded by CRAT.
- (9E)-tetradecenoyl-CoA [endoplasmic reticulum] + L-carnitine [endoplasmic reticulum] + 7.215e-06 prot_P43155 [extracellular] => CoA [endoplasmic reticulum] + tetradecenoylcarnitine(5) [endoplasmic reticulum]. (No1), encoded by CRAT.
- CoA [endoplasmic reticulum] + tetradecenoylcarnitine(5) [endoplasmic reticulum] + 7.215e-06 prot_P43155 [extracellular] => (9E)-tetradecenoyl-CoA [endoplasmic reticulum] + L-carnitine [endoplasmic reticulum]. (reversible) (No1), encoded by CRAT.
- (7Z)-tetradecenoyl-CoA [endoplasmic reticulum] + L-carnitine [endoplasmic reticulum] + 7.215e-06 prot_P43155 [extracellular] => CoA [endoplasmic reticulum] + tetradecenoylcarnitine(7) [endoplasmic reticulum]. (No1), encoded by CRAT.
- CoA [endoplasmic reticulum] + tetradecenoylcarnitine(7) [endoplasmic reticulum] + 7.215e-06 prot_P43155 [extracellular] => (7Z)-tetradecenoyl-CoA [endoplasmic reticulum] + L-carnitine [endoplasmic reticulum]. (reversible) (No1), encoded by CRAT.
- 5-tetradecenoyl-CoA [endoplasmic reticulum] + L-carnitine [endoplasmic reticulum] + 7.215e-06 prot_P43155 [extracellular] => CoA [endoplasmic reticulum] + tetradecenoylcarnitine(9) [endoplasmic reticulum]. (No1), encoded by CRAT.
- CoA [endoplasmic reticulum] + tetradecenoylcarnitine(9) [endoplasmic reticulum] + 7.215e-06 prot_P43155 [extracellular] => 5-tetradecenoyl-CoA [endoplasmic reticulum] + L-carnitine [endoplasmic reticulum]. (reversible) (No1), encoded by CRAT.
- (13Z)-octadecenoyl-CoA [endoplasmic reticulum] + L-carnitine [endoplasmic reticulum] + 7.215e-06 prot_P43155 [extracellular] => CoA [endoplasmic reticulum] + octadecenoylcarnitine(5) [endoplasmic reticulum]. (No1), encoded by CRAT.
- CoA [endoplasmic reticulum] + octadecenoylcarnitine(5) [endoplasmic reticulum] + 7.215e-06 prot_P43155 [extracellular] => (13Z)-octadecenoyl-CoA [endoplasmic reticulum] + L-carnitine [endoplasmic reticulum]. (reversible) (No1), encoded by CRAT.
- (7Z)-octadecenoyl-CoA [endoplasmic reticulum] + L-carnitine [endoplasmic reticulum] + 7.215e-06 prot_P43155 [extracellular] => CoA [endoplasmic reticulum] + octadecenoylcarnitine(11) [endoplasmic reticulum]. (No1), encoded by CRAT.
- CoA [endoplasmic reticulum] + octadecenoylcarnitine(11) [endoplasmic reticulum] + 7.215e-06 prot_P43155 [extracellular] => (7Z)-octadecenoyl-CoA [endoplasmic reticulum] + L-carnitine [endoplasmic reticulum]. (reversible) (No1), encoded by CRAT.
- 9-eicosenoyl-CoA [endoplasmic reticulum] + L-carnitine [endoplasmic reticulum] + 7.215e-06 prot_P43155 [extracellular] => CoA [endoplasmic reticulum] + eicosenoylcarnitine(11) [endoplasmic reticulum]. (No1), encoded by CRAT.
- CoA [endoplasmic reticulum] + eicosenoylcarnitine(11) [endoplasmic reticulum] + 7.215e-06 prot_P43155 [extracellular] => 9-eicosenoyl-CoA [endoplasmic reticulum] + L-carnitine [endoplasmic reticulum]. (reversible) (No1), encoded by CRAT.
- (13Z)-eicosenoyl-CoA [endoplasmic reticulum] + L-carnitine [endoplasmic reticulum] + 7.215e-06 prot_P43155 [extracellular] => CoA [endoplasmic reticulum] + eicosenoylcarnitine(7) [endoplasmic reticulum]. (No1), encoded by CRAT.
- CoA [endoplasmic reticulum] + eicosenoylcarnitine(7) [endoplasmic reticulum] + 7.215e-06 prot_P43155 [extracellular] => (13Z)-eicosenoyl-CoA [endoplasmic reticulum] + L-carnitine [endoplasmic reticulum]. (reversible) (No1), encoded by CRAT.
- (8Z,11Z)-eicosadienoyl-CoA [endoplasmic reticulum] + L-carnitine [endoplasmic reticulum] + 7.215e-06 prot_P43155 [extracellular] => (8Z,11Z)-eicosadienoylcarnitine [endoplasmic reticulum] + CoA [endoplasmic reticulum]. (No1), encoded by CRAT.
- (8Z,11Z)-eicosadienoylcarnitine [endoplasmic reticulum] + CoA [endoplasmic reticulum] + 7.215e-06 prot_P43155 [extracellular] => (8Z,11Z)-eicosadienoyl-CoA [endoplasmic reticulum] + L-carnitine [endoplasmic reticulum]. (reversible) (No1), encoded by CRAT.
- (5Z,8Z,11Z)-eicosatrienoyl-CoA [endoplasmic reticulum] + L-carnitine [endoplasmic reticulum] + 7.215e-06 prot_P43155 [extracellular] => (5Z,8Z,11Z)-eicosatrienoylcarnitine [endoplasmic reticulum] + CoA [endoplasmic reticulum]. (No1), encoded by CRAT.
- (5Z,8Z,11Z)-eicosatrienoylcarnitine [endoplasmic reticulum] + CoA [endoplasmic reticulum] + 7.215e-06 prot_P43155 [extracellular] => (5Z,8Z,11Z)-eicosatrienoyl-CoA [endoplasmic reticulum] + L-carnitine [endoplasmic reticulum]. (reversible) (No1), encoded by CRAT.
- (13Z)-docosenoyl-CoA [endoplasmic reticulum] + L-carnitine [endoplasmic reticulum] + 7.215e-06 prot_P43155 [extracellular] => CoA [endoplasmic reticulum] + docosenoylcarnitine [endoplasmic reticulum]. (No1), encoded by CRAT.
- CoA [endoplasmic reticulum] + docosenoylcarnitine [endoplasmic reticulum] + 7.215e-06 prot_P43155 [extracellular] => (13Z)-docosenoyl-CoA [endoplasmic reticulum] + L-carnitine [endoplasmic reticulum]. (reversible) (No1), encoded by CRAT.
- (11Z)-docosenoyl-CoA [endoplasmic reticulum] + L-carnitine [endoplasmic reticulum] + 7.215e-06 prot_P43155 [extracellular] => CoA [endoplasmic reticulum] + docosenoylcarnitine(11) [endoplasmic reticulum]. (No1), encoded by CRAT.
- CoA [endoplasmic reticulum] + docosenoylcarnitine(11) [endoplasmic reticulum] + 7.215e-06 prot_P43155 [extracellular] => (11Z)-docosenoyl-CoA [endoplasmic reticulum] + L-carnitine [endoplasmic reticulum]. (reversible) (No1), encoded by CRAT.
- (6Z,9Z,12Z,15Z)-octadecatetraenoyl-CoA [endoplasmic reticulum] + L-carnitine [endoplasmic reticulum] + 7.215e-06 prot_P43155 [extracellular] => (6Z,9Z,12Z,15Z)-octadecatetraenoylcarnitine [endoplasmic reticulum] + CoA [endoplasmic reticulum]. (No1), encoded by CRAT.
- (6Z,9Z,12Z,15Z)-octadecatetraenoylcarnitine [endoplasmic reticulum] + CoA [endoplasmic reticulum] + 7.215e-06 prot_P43155 [extracellular] => (6Z,9Z,12Z,15Z)-octadecatetraenoyl-CoA [endoplasmic reticulum] + L-carnitine [endoplasmic reticulum]. (reversible) (No1), encoded by CRAT.
- (8Z,11Z,14Z,17Z)-eicosatetraenoyl-CoA [endoplasmic reticulum] + L-carnitine [endoplasmic reticulum] + 7.215e-06 prot_P43155 [extracellular] => (8Z,11Z,14Z,17Z)-eicosatetraenoylcarnitine [endoplasmic reticulum] + CoA [endoplasmic reticulum]. (No1), encoded by CRAT.
- (8Z,11Z,14Z,17Z)-eicosatetraenoylcarnitine [endoplasmic reticulum] + CoA [endoplasmic reticulum] + 7.215e-06 prot_P43155 [extracellular] => (8Z,11Z,14Z,17Z)-eicosatetraenoyl-CoA [endoplasmic reticulum] + L-carnitine [endoplasmic reticulum]. (reversible) (No1), encoded by CRAT.
- (5Z,8Z,11Z,14Z,17Z)-eicosapentaenoyl-CoA [endoplasmic reticulum] + L-carnitine [endoplasmic reticulum] + 7.215e-06 prot_P43155 [extracellular] => (5Z,8Z,11Z,14Z,17Z)-eicosapentaenoylcarnitine [endoplasmic reticulum] + CoA [endoplasmic reticulum]. (No1), encoded by CRAT.
- (5Z,8Z,11Z,14Z,17Z)-eicosapentaenoylcarnitine [endoplasmic reticulum] + CoA [endoplasmic reticulum] + 7.215e-06 prot_P43155 [extracellular] => (5Z,8Z,11Z,14Z,17Z)-eicosapentaenoyl-CoA [endoplasmic reticulum] + L-carnitine [endoplasmic reticulum]. (reversible) (No1), encoded by CRAT.
- (7Z,10Z,13Z,16Z,19Z)-docosapentaenoyl-CoA [endoplasmic reticulum] + L-carnitine [endoplasmic reticulum] + 7.215e-06 prot_P43155 [extracellular] => (7Z,10Z,13Z,16Z,19Z)-docosapentaenoylcarnitine [endoplasmic reticulum] + CoA [endoplasmic reticulum]. (No1), encoded by CRAT.
- (7Z,10Z,13Z,16Z,19Z)-docosapentaenoylcarnitine [endoplasmic reticulum] + CoA [endoplasmic reticulum] + 7.215e-06 prot_P43155 [extracellular] => (7Z,10Z,13Z,16Z,19Z)-docosapentaenoyl-CoA [endoplasmic reticulum] + L-carnitine [endoplasmic reticulum]. (reversible) (No1), encoded by CRAT.
- (4Z,7Z,10Z,13Z,16Z,19Z)-docosahexaenoyl-CoA [endoplasmic reticulum] + L-carnitine [endoplasmic reticulum] + 7.215e-06 prot_P43155 [extracellular] => CoA [endoplasmic reticulum] + docosahexaenoylcarnitine [endoplasmic reticulum]. (No1), encoded by CRAT.
- CoA [endoplasmic reticulum] + docosahexaenoylcarnitine [endoplasmic reticulum] + 7.215e-06 prot_P43155 [extracellular] => (4Z,7Z,10Z,13Z,16Z,19Z)-docosahexaenoyl-CoA [endoplasmic reticulum] + L-carnitine [endoplasmic reticulum]. (reversible) (No1), encoded by CRAT.
- (11Z,14Z,17Z)-eicosatrienoyl-CoA [endoplasmic reticulum] + L-carnitine [endoplasmic reticulum] + 7.215e-06 prot_P43155 [extracellular] => (11Z,14Z,17Z)-eicosatrienoylcarnitine [endoplasmic reticulum] + CoA [endoplasmic reticulum]. (No1), encoded by CRAT.
- (11Z,14Z,17Z)-eicosatrienoylcarnitine [endoplasmic reticulum] + CoA [endoplasmic reticulum] + 7.215e-06 prot_P43155 [extracellular] => (11Z,14Z,17Z)-eicosatrienoyl-CoA [endoplasmic reticulum] + L-carnitine [endoplasmic reticulum]. (reversible) (No1), encoded by CRAT.
- 13,16,19-docosatrienoyl-CoA [endoplasmic reticulum] + L-carnitine [endoplasmic reticulum] + 7.215e-06 prot_P43155 [extracellular] => 13,16,19-docosatrienoylcarnitine [endoplasmic reticulum] + CoA [endoplasmic reticulum]. (No1), encoded by CRAT.
- 13,16,19-docosatrienoylcarnitine [endoplasmic reticulum] + CoA [endoplasmic reticulum] + 7.215e-06 prot_P43155 [extracellular] => 13,16,19-docosatrienoyl-CoA [endoplasmic reticulum] + L-carnitine [endoplasmic reticulum]. (reversible) (No1), encoded by CRAT.
- 10,13,16,19-docosatetraenoyl-CoA [endoplasmic reticulum] + L-carnitine [endoplasmic reticulum] + 7.215e-06 prot_P43155 [extracellular] => 10,13,16,19-docosatetraenoylcarnitine [endoplasmic reticulum] + CoA [endoplasmic reticulum]. (No1), encoded by CRAT.
- 10,13,16,19-docosatetraenoylcarnitine [endoplasmic reticulum] + CoA [endoplasmic reticulum] + 7.215e-06 prot_P43155 [extracellular] => 10,13,16,19-docosatetraenoyl-CoA [endoplasmic reticulum] + L-carnitine [endoplasmic reticulum]. (reversible) (No1), encoded by CRAT.
- 12,15,18,21-tetracosatetraenoyl-CoA [endoplasmic reticulum] + L-carnitine [endoplasmic reticulum] + 7.215e-06 prot_P43155 [extracellular] => 12,15,18,21-tetracosatetraenoylcarnitine [endoplasmic reticulum] + CoA [endoplasmic reticulum]. (No1), encoded by CRAT.
- 12,15,18,21-tetracosatetraenoylcarnitine [endoplasmic reticulum] + CoA [endoplasmic reticulum] + 7.215e-06 prot_P43155 [extracellular] => 12,15,18,21-tetracosatetraenoyl-CoA [endoplasmic reticulum] + L-carnitine [endoplasmic reticulum]. (reversible) (No1), encoded by CRAT.
- (7Z,10Z,13Z,16Z)-docosatetraenoyl-CoA [endoplasmic reticulum] + L-carnitine [endoplasmic reticulum] + 7.215e-06 prot_P43155 [extracellular] => CoA [endoplasmic reticulum] + ocosatetraenoylcarnitine [endoplasmic reticulum]. (No1), encoded by CRAT.
- CoA [endoplasmic reticulum] + ocosatetraenoylcarnitine [endoplasmic reticulum] + 7.215e-06 prot_P43155 [extracellular] => (7Z,10Z,13Z,16Z)-docosatetraenoyl-CoA [endoplasmic reticulum] + L-carnitine [endoplasmic reticulum]. (reversible) (No1), encoded by CRAT.
- (4Z,7Z,10Z,13Z,16Z)-docosapentaenoyl-CoA [endoplasmic reticulum] + L-carnitine [endoplasmic reticulum] + 7.215e-06 prot_P43155 [extracellular] => (4Z,7Z,10Z,13Z,16Z)-docosapentaenoylcarnitine [endoplasmic reticulum] + CoA [endoplasmic reticulum]. (No1), encoded by CRAT.
- (4Z,7Z,10Z,13Z,16Z)-docosapentaenoylcarnitine [endoplasmic reticulum] + CoA [endoplasmic reticulum] + 7.215e-06 prot_P43155 [extracellular] => (4Z,7Z,10Z,13Z,16Z)-docosapentaenoyl-CoA [endoplasmic reticulum] + L-carnitine [endoplasmic reticulum]. (reversible) (No1), encoded by CRAT.
- (11Z,14Z)-eicosadienoyl-CoA [endoplasmic reticulum] + L-carnitine [endoplasmic reticulum] + 7.215e-06 prot_P43155 [extracellular] => CoA [endoplasmic reticulum] + eicosadienoylcarnitine [endoplasmic reticulum]. (No1), encoded by CRAT.
- CoA [endoplasmic reticulum] + eicosadienoylcarnitine [endoplasmic reticulum] + 7.215e-06 prot_P43155 [extracellular] => (11Z,14Z)-eicosadienoyl-CoA [endoplasmic reticulum] + L-carnitine [endoplasmic reticulum]. (reversible) (No1), encoded by CRAT.
- (13Z,16Z)-docosadienoyl-CoA [endoplasmic reticulum] + L-carnitine [endoplasmic reticulum] + 7.215e-06 prot_P43155 [extracellular] => (13Z,16Z)-docosadienoylcarnitine [endoplasmic reticulum] + CoA [endoplasmic reticulum] + H+ [endoplasmic reticulum]. (No1), encoded by CRAT.
- (13Z,16Z)-docosadienoylcarnitine [endoplasmic reticulum] + CoA [endoplasmic reticulum] + H+ [endoplasmic reticulum] + 7.215e-06 prot_P43155 [extracellular] => (13Z,16Z)-docosadienoyl-CoA [endoplasmic reticulum] + L-carnitine [endoplasmic reticulum]. (reversible) (No1), encoded by CRAT.
- 10,13,16-docosatrienoyl-CoA [endoplasmic reticulum] + L-carnitine [endoplasmic reticulum] + 7.215e-06 prot_P43155 [extracellular] => 10,13,16-docosatrienoylcarnitine [endoplasmic reticulum] + CoA [endoplasmic reticulum]. (No1), encoded by CRAT.
- 10,13,16-docosatrienoylcarnitine [endoplasmic reticulum] + CoA [endoplasmic reticulum] + 7.215e-06 prot_P43155 [extracellular] => 10,13,16-docosatrienoyl-CoA [endoplasmic reticulum] + L-carnitine [endoplasmic reticulum]. (reversible) (No1), encoded by CRAT.
- (15Z)-tetracosenoyl-CoA [endoplasmic reticulum] + L-carnitine [endoplasmic reticulum] + 7.215e-06 prot_P43155 [extracellular] => (15Z)-tetracosenoylcarnitine [endoplasmic reticulum] + CoA [endoplasmic reticulum]. (No1), encoded by CRAT.
- (15Z)-tetracosenoylcarnitine [endoplasmic reticulum] + CoA [endoplasmic reticulum] + 7.215e-06 prot_P43155 [extracellular] => (15Z)-tetracosenoyl-CoA [endoplasmic reticulum] + L-carnitine [endoplasmic reticulum]. (reversible) (No1), encoded by CRAT.
- (9Z,12Z,15Z,18Z,21Z)-tetracosapentaenoyl-CoA [endoplasmic reticulum] + L-carnitine [endoplasmic reticulum] + 7.215e-06 prot_P43155 [extracellular] => (9Z,12Z,15Z,18Z,21Z)-tetracosapentaenoylcarnitine [endoplasmic reticulum] + CoA [endoplasmic reticulum]. (No1), encoded by CRAT.
- (9Z,12Z,15Z,18Z,21Z)-tetracosapentaenoylcarnitine [endoplasmic reticulum] + CoA [endoplasmic reticulum] + 7.215e-06 prot_P43155 [extracellular] => (9Z,12Z,15Z,18Z,21Z)-tetracosapentaenoyl-CoA [endoplasmic reticulum] + L-carnitine [endoplasmic reticulum]. (reversible) (No1), encoded by CRAT.
- (9Z,12Z,15Z,18Z)-tetracosatetraenoyl-CoA [endoplasmic reticulum] + L-carnitine [endoplasmic reticulum] + 7.215e-06 prot_P43155 [extracellular] => (9Z,12Z,15Z,18Z)-tetracosatetraenoylcarnitine [endoplasmic reticulum] + CoA [endoplasmic reticulum]. (No1), encoded by CRAT.
- (9Z,12Z,15Z,18Z)-tetracosatetraenoylcarnitine [endoplasmic reticulum] + CoA [endoplasmic reticulum] + 7.215e-06 prot_P43155 [extracellular] => (9Z,12Z,15Z,18Z)-tetracosatetraenoyl-CoA [endoplasmic reticulum] + L-carnitine [endoplasmic reticulum]. (reversible) (No1), encoded by CRAT.
- (6Z,9Z,12Z,15Z,18Z)-tetracosapentaenoyl-CoA [endoplasmic reticulum] + L-carnitine [endoplasmic reticulum] + 7.215e-06 prot_P43155 [extracellular] => (6Z,9Z,12Z,15Z,18Z)-tetracosapentaenoylcarnitine [endoplasmic reticulum] + CoA [endoplasmic reticulum]. (No1), encoded by CRAT.
- (6Z,9Z,12Z,15Z,18Z)-tetracosapentaenoylcarnitine [endoplasmic reticulum] + CoA [endoplasmic reticulum] + 7.215e-06 prot_P43155 [extracellular] => (6Z,9Z,12Z,15Z,18Z)-tetracosapentaenoyl-CoA [endoplasmic reticulum] + L-carnitine [endoplasmic reticulum]. (reversible) (No1), encoded by CRAT.
- (6Z,9Z,12Z,15Z,18Z,21Z)-tetracosahexaenoyl-CoA [endoplasmic reticulum] + L-carnitine [endoplasmic reticulum] + 7.215e-06 prot_P43155 [extracellular] => (6Z,9Z,12Z,15Z,18Z,21Z)-tetracosahexaenoylcarnitine [endoplasmic reticulum] + CoA [endoplasmic reticulum]. (No1), encoded by CRAT.
- (6Z,9Z,12Z,15Z,18Z,21Z)-tetracosahexaenoylcarnitine [endoplasmic reticulum] + CoA [endoplasmic reticulum] + 7.215e-06 prot_P43155 [extracellular] => (6Z,9Z,12Z,15Z,18Z,21Z)-tetracosahexaenoyl-CoA [endoplasmic reticulum] + L-carnitine [endoplasmic reticulum]. (reversible) (No1), encoded by CRAT.
- acetyl-CoA [endoplasmic reticulum] + L-carnitine [endoplasmic reticulum] + 7.215e-06 prot_P43155 [extracellular] => CoA [endoplasmic reticulum] + O-acetylcarnitine [endoplasmic reticulum]. (reversible) (No1), encoded by CRAT.
- CoA [endoplasmic reticulum] + O-acetylcarnitine [endoplasmic reticulum] + 7.215e-06 prot_P43155 [extracellular] => acetyl-CoA [endoplasmic reticulum] + L-carnitine [endoplasmic reticulum]. (No1), encoded by CRAT.
- L-carnitine [endoplasmic reticulum] + malonyl-CoA [endoplasmic reticulum] + 7.215e-06 prot_P43155 [extracellular] => CoA [endoplasmic reticulum] + malonyl-carnitin [endoplasmic reticulum]. (reversible) (No1), encoded by CRAT.
- CoA [endoplasmic reticulum] + malonyl-carnitin [endoplasmic reticulum] + 7.215e-06 prot_P43155 [extracellular] => L-carnitine [endoplasmic reticulum] + malonyl-CoA [endoplasmic reticulum]. (No1), encoded by CRAT.
- L-carnitine [endoplasmic reticulum] + tridecanoyl-CoA [endoplasmic reticulum] + 7.215e-06 prot_P43155 [extracellular] => CoA [endoplasmic reticulum] + tridecanoylcarnitine [endoplasmic reticulum]. (reversible) (No1), encoded by CRAT.
- CoA [endoplasmic reticulum] + tridecanoylcarnitine [endoplasmic reticulum] + 7.215e-06 prot_P43155 [extracellular] => L-carnitine [endoplasmic reticulum] + tridecanoyl-CoA [endoplasmic reticulum]. (No1), encoded by CRAT.
- L-carnitine [endoplasmic reticulum] + myristoyl-CoA [endoplasmic reticulum] + 7.215e-06 prot_P43155 [extracellular] => CoA [endoplasmic reticulum] + tetradecanoylcarnitine [endoplasmic reticulum]. (reversible) (No1), encoded by CRAT.
- CoA [endoplasmic reticulum] + tetradecanoylcarnitine [endoplasmic reticulum] + 7.215e-06 prot_P43155 [extracellular] => L-carnitine [endoplasmic reticulum] + myristoyl-CoA [endoplasmic reticulum]. (No1), encoded by CRAT.
- L-carnitine [endoplasmic reticulum] + pentadecanoyl-CoA [endoplasmic reticulum] + 7.215e-06 prot_P43155 [extracellular] => CoA [endoplasmic reticulum] + pentadecanoylcarnitine [endoplasmic reticulum]. (reversible) (No1), encoded by CRAT.
- CoA [endoplasmic reticulum] + pentadecanoylcarnitine [endoplasmic reticulum] + 7.215e-06 prot_P43155 [extracellular] => L-carnitine [endoplasmic reticulum] + pentadecanoyl-CoA [endoplasmic reticulum]. (No1), encoded by CRAT.
- L-carnitine [endoplasmic reticulum] + palmitoyl-CoA [endoplasmic reticulum] + 7.215e-06 prot_P43155 [extracellular] => CoA [endoplasmic reticulum] + L-palmitoylcarnitine [endoplasmic reticulum]. (reversible) (No1), encoded by CRAT.
- CoA [endoplasmic reticulum] + L-palmitoylcarnitine [endoplasmic reticulum] + 7.215e-06 prot_P43155 [extracellular] => L-carnitine [endoplasmic reticulum] + palmitoyl-CoA [endoplasmic reticulum]. (No1), encoded by CRAT.
- L-carnitine [endoplasmic reticulum] + palmitoleoyl-CoA [endoplasmic reticulum] + 7.215e-06 prot_P43155 [extracellular] => CoA [endoplasmic reticulum] + palmitoleoyl-carnitine [endoplasmic reticulum]. (reversible) (No1), encoded by CRAT.
- CoA [endoplasmic reticulum] + palmitoleoyl-carnitine [endoplasmic reticulum] + 7.215e-06 prot_P43155 [extracellular] => L-carnitine [endoplasmic reticulum] + palmitoleoyl-CoA [endoplasmic reticulum]. (No1), encoded by CRAT.
- L-carnitine [endoplasmic reticulum] + stearoyl-CoA [endoplasmic reticulum] + 7.215e-06 prot_P43155 [extracellular] => CoA [endoplasmic reticulum] + stearoylcarnitine [endoplasmic reticulum]. (reversible) (No1), encoded by CRAT.
- CoA [endoplasmic reticulum] + stearoylcarnitine [endoplasmic reticulum] + 7.215e-06 prot_P43155 [extracellular] => L-carnitine [endoplasmic reticulum] + stearoyl-CoA [endoplasmic reticulum]. (No1), encoded by CRAT.
- cis-vaccenoyl-CoA [endoplasmic reticulum] + L-carnitine [endoplasmic reticulum] + 7.215e-06 prot_P43155 [extracellular] => CoA [endoplasmic reticulum] + octadecenoylcarnitine(7) [endoplasmic reticulum]. (reversible) (No1), encoded by CRAT.
- CoA [endoplasmic reticulum] + octadecenoylcarnitine(7) [endoplasmic reticulum] + 7.215e-06 prot_P43155 [extracellular] => cis-vaccenoyl-CoA [endoplasmic reticulum] + L-carnitine [endoplasmic reticulum]. (No1), encoded by CRAT.
- L-carnitine [endoplasmic reticulum] + oleoyl-CoA [endoplasmic reticulum] + 7.215e-06 prot_P43155 [extracellular] => CoA [endoplasmic reticulum] + L-oleoylcarnitine [endoplasmic reticulum]. (reversible) (No1), encoded by CRAT.
- CoA [endoplasmic reticulum] + L-oleoylcarnitine [endoplasmic reticulum] + 7.215e-06 prot_P43155 [extracellular] => L-carnitine [endoplasmic reticulum] + oleoyl-CoA [endoplasmic reticulum]. (No1), encoded by CRAT.
- L-carnitine [endoplasmic reticulum] + nonadecanoyl-CoA [endoplasmic reticulum] + 7.215e-06 prot_P43155 [extracellular] => CoA [endoplasmic reticulum] + nonadecanoylcarnitine [endoplasmic reticulum]. (reversible) (No1), encoded by CRAT.
- CoA [endoplasmic reticulum] + nonadecanoylcarnitine [endoplasmic reticulum] + 7.215e-06 prot_P43155 [extracellular] => L-carnitine [endoplasmic reticulum] + nonadecanoyl-CoA [endoplasmic reticulum]. (No1), encoded by CRAT.
- heneicosanoyl-CoA [endoplasmic reticulum] + L-carnitine [endoplasmic reticulum] + 7.215e-06 prot_P43155 [extracellular] => CoA [endoplasmic reticulum] + heneicosanoylcarnitine [endoplasmic reticulum]. (reversible) (No1), encoded by CRAT.
- CoA [endoplasmic reticulum] + heneicosanoylcarnitine [endoplasmic reticulum] + 7.215e-06 prot_P43155 [extracellular] => heneicosanoyl-CoA [endoplasmic reticulum] + L-carnitine [endoplasmic reticulum]. (No1), encoded by CRAT.
- docosanoyl-CoA [endoplasmic reticulum] + L-carnitine [endoplasmic reticulum] + 7.215e-06 prot_P43155 [extracellular] => CoA [endoplasmic reticulum] + docosanoylcarnitine [endoplasmic reticulum]. (reversible) (No1), encoded by CRAT.
- CoA [endoplasmic reticulum] + docosanoylcarnitine [endoplasmic reticulum] + 7.215e-06 prot_P43155 [extracellular] => docosanoyl-CoA [endoplasmic reticulum] + L-carnitine [endoplasmic reticulum]. (No1), encoded by CRAT.
- L-carnitine [endoplasmic reticulum] + linolenoyl-CoA [endoplasmic reticulum] + 7.215e-06 prot_P43155 [extracellular] => CoA [endoplasmic reticulum] + octadecatrienoylcarnitine [endoplasmic reticulum]. (reversible) (No1), encoded by CRAT.
- CoA [endoplasmic reticulum] + octadecatrienoylcarnitine [endoplasmic reticulum] + 7.215e-06 prot_P43155 [extracellular] => L-carnitine [endoplasmic reticulum] + linolenoyl-CoA [endoplasmic reticulum]. (No1), encoded by CRAT.
- L-carnitine [endoplasmic reticulum] + linoleoyl-CoA [endoplasmic reticulum] + 7.215e-06 prot_P43155 [extracellular] => CoA [endoplasmic reticulum] + linoleic-carnitine [endoplasmic reticulum]. (reversible) (No1), encoded by CRAT.
- CoA [endoplasmic reticulum] + linoleic-carnitine [endoplasmic reticulum] + 7.215e-06 prot_P43155 [extracellular] => L-carnitine [endoplasmic reticulum] + linoleoyl-CoA [endoplasmic reticulum]. (No1), encoded by CRAT.
- gamma-linolenoyl-CoA [endoplasmic reticulum] + L-carnitine [endoplasmic reticulum] + 7.215e-06 prot_P43155 [extracellular] => CoA [endoplasmic reticulum] + gamma-linolenoylcarnitine [endoplasmic reticulum]. (reversible) (No1), encoded by CRAT.
- CoA [endoplasmic reticulum] + gamma-linolenoylcarnitine [endoplasmic reticulum] + 7.215e-06 prot_P43155 [extracellular] => gamma-linolenoyl-CoA [endoplasmic reticulum] + L-carnitine [endoplasmic reticulum]. (No1), encoded by CRAT.
- dihomo-gamma-linolenoyl-CoA [endoplasmic reticulum] + L-carnitine [endoplasmic reticulum] + 7.215e-06 prot_P43155 [extracellular] => CoA [endoplasmic reticulum] + eicosatrienoylcarnitine [endoplasmic reticulum]. (reversible) (No1), encoded by CRAT.
- CoA [endoplasmic reticulum] + eicosatrienoylcarnitine [endoplasmic reticulum] + 7.215e-06 prot_P43155 [extracellular] => dihomo-gamma-linolenoyl-CoA [endoplasmic reticulum] + L-carnitine [endoplasmic reticulum]. (No1), encoded by CRAT.
- arachidonyl-CoA [endoplasmic reticulum] + L-carnitine [endoplasmic reticulum] + 7.215e-06 prot_P43155 [extracellular] => arachidonyl-carnitine [endoplasmic reticulum] + CoA [endoplasmic reticulum]. (reversible) (No1), encoded by CRAT.
- arachidonyl-carnitine [endoplasmic reticulum] + CoA [endoplasmic reticulum] + 7.215e-06 prot_P43155 [extracellular] => arachidonyl-CoA [endoplasmic reticulum] + L-carnitine [endoplasmic reticulum]. (No1), encoded by CRAT.
- L-carnitine [endoplasmic reticulum] + tricosanoyl-CoA [endoplasmic reticulum] + 7.215e-06 prot_P43155 [extracellular] => CoA [endoplasmic reticulum] + tricosanoylcarnitine [endoplasmic reticulum]. (reversible) (No1), encoded by CRAT.
- CoA [endoplasmic reticulum] + tricosanoylcarnitine [endoplasmic reticulum] + 7.215e-06 prot_P43155 [extracellular] => L-carnitine [endoplasmic reticulum] + tricosanoyl-CoA [endoplasmic reticulum]. (No1), encoded by CRAT.
- L-carnitine [endoplasmic reticulum] + tetracosanoyl-CoA [endoplasmic reticulum] + 7.215e-06 prot_P43155 [extracellular] => CoA [endoplasmic reticulum] + tetracosanoylcarnitine [endoplasmic reticulum]. (reversible) (No1), encoded by CRAT.
- CoA [endoplasmic reticulum] + tetracosanoylcarnitine [endoplasmic reticulum] + 7.215e-06 prot_P43155 [extracellular] => L-carnitine [endoplasmic reticulum] + tetracosanoyl-CoA [endoplasmic reticulum]. (No1), encoded by CRAT.
- hexacosanoyl-CoA [endoplasmic reticulum] + L-carnitine [endoplasmic reticulum] + 7.215e-06 prot_P43155 [extracellular] => CoA [endoplasmic reticulum] + hexacosanoylcarnitine [endoplasmic reticulum]. (reversible) (No1), encoded by CRAT.
- CoA [endoplasmic reticulum] + hexacosanoylcarnitine [endoplasmic reticulum] + 7.215e-06 prot_P43155 [extracellular] => hexacosanoyl-CoA [endoplasmic reticulum] + L-carnitine [endoplasmic reticulum]. (No1), encoded by CRAT.
- L-carnitine + tricosanoyl-CoA => pmet_HMR_2906_REV in the cytosol. (reversible) (arm), encoded by CPT1A or CPT1C or CPT1B.
- 0.0057438 prot_P50416 [extracellular] + pmet_HMR_2906_REV [cytosol] => CoA [cytosol] + tricosanoylcarnitine [cytosol]. (reversible) (No1), encoded by CPT1A.
- CoA + tricosanoylcarnitine => pmet_HMR_2906 in the cytosol. (arm), encoded by CPT1A or CPT1C or CPT1B.
- 0.0057438 prot_P50416 [extracellular] + pmet_HMR_2906 [cytosol] => L-carnitine [cytosol] + tricosanoyl-CoA [cytosol]. (No1), encoded by CPT1A.
- L-carnitine + tetracosanoyl-CoA => pmet_HMR_2909_REV in the cytosol. (reversible) (arm), encoded by CPT1A or CPT1C or CPT1B.
- 0.0057438 prot_P50416 [extracellular] + pmet_HMR_2909_REV [cytosol] => CoA [cytosol] + tetracosanoylcarnitine [cytosol]. (reversible) (No1), encoded by CPT1A.
- CoA + tetracosanoylcarnitine => pmet_HMR_2909 in the cytosol. (arm), encoded by CPT1A or CPT1C or CPT1B.
- 0.0057438 prot_P50416 [extracellular] + pmet_HMR_2909 [cytosol] => L-carnitine [cytosol] + tetracosanoyl-CoA [cytosol]. (No1), encoded by CPT1A.
- hexacosenoyl-CoA + L-carnitine => pmet_HMR_2918_REV in the cytosol. (reversible) (arm), encoded by CPT1A or CPT1C or CPT1B.
- 0.0057438 prot_P50416 [extracellular] + pmet_HMR_2918_REV [cytosol] => CoA [cytosol] + hexacosenoylcarnitine [cytosol]. (reversible) (No1), encoded by CPT1A.
- CoA + hexacosenoylcarnitine => pmet_HMR_2918 in the cytosol. (arm), encoded by CPT1A or CPT1C or CPT1B.
- 0.0057438 prot_P50416 [extracellular] + pmet_HMR_2918 [cytosol] => hexacosenoyl-CoA [cytosol] + L-carnitine [cytosol]. (No1), encoded by CPT1A.
- 0.0057438 prot_Q8TCG5 [extracellular] + pmet_HMR_2918 [cytosol] => hexacosenoyl-CoA [cytosol] + L-carnitine [cytosol]. (No2), encoded by CPT1C.
- 0.0057438 prot_Q92523 [extracellular] + pmet_HMR_2918 [cytosol] => hexacosenoyl-CoA [cytosol] + L-carnitine [cytosol]. (No3), encoded by CPT1B.
- 0.0057438 prot_Q8TCG5 [extracellular] + pmet_HMR_2918_REV [cytosol] => CoA [cytosol] + hexacosenoylcarnitine [cytosol]. (reversible) (No2), encoded by CPT1C.
- 0.0057438 prot_Q92523 [extracellular] + pmet_HMR_2918_REV [cytosol] => CoA [cytosol] + hexacosenoylcarnitine [cytosol]. (reversible) (No3), encoded by CPT1B.
- 0.0057438 prot_Q8TCG5 [extracellular] + pmet_HMR_2909 [cytosol] => L-carnitine [cytosol] + tetracosanoyl-CoA [cytosol]. (No2), encoded by CPT1C.
- 0.0057438 prot_Q92523 [extracellular] + pmet_HMR_2909 [cytosol] => L-carnitine [cytosol] + tetracosanoyl-CoA [cytosol]. (No3), encoded by CPT1B.
- 0.0057438 prot_Q8TCG5 [extracellular] + pmet_HMR_2909_REV [cytosol] => CoA [cytosol] + tetracosanoylcarnitine [cytosol]. (reversible) (No2), encoded by CPT1C.
- 0.0057438 prot_Q92523 [extracellular] + pmet_HMR_2909_REV [cytosol] => CoA [cytosol] + tetracosanoylcarnitine [cytosol]. (reversible) (No3), encoded by CPT1B.
- 0.0057438 prot_Q8TCG5 [extracellular] + pmet_HMR_2906 [cytosol] => L-carnitine [cytosol] + tricosanoyl-CoA [cytosol]. (No2), encoded by CPT1C.
- 0.0057438 prot_Q92523 [extracellular] + pmet_HMR_2906 [cytosol] => L-carnitine [cytosol] + tricosanoyl-CoA [cytosol]. (No3), encoded by CPT1B.
- 0.0057438 prot_Q8TCG5 [extracellular] + pmet_HMR_2906_REV [cytosol] => CoA [cytosol] + tricosanoylcarnitine [cytosol]. (reversible) (No2), encoded by CPT1C.
- 0.0057438 prot_Q92523 [extracellular] + pmet_HMR_2906_REV [cytosol] => CoA [cytosol] + tricosanoylcarnitine [cytosol]. (reversible) (No3), encoded by CPT1B.
- 0.0057438 prot_Q8TCG5 [extracellular] + pmet_HMR_2915 [cytosol] => hexacosanoyl-CoA [cytosol] + L-carnitine [cytosol]. (No2), encoded by CPT1C.
- 0.0057438 prot_Q92523 [extracellular] + pmet_HMR_2915 [cytosol] => hexacosanoyl-CoA [cytosol] + L-carnitine [cytosol]. (No3), encoded by CPT1B.
- 0.0057438 prot_Q8TCG5 [extracellular] + pmet_HMR_2930_REV [cytosol] => (6Z,9Z,12Z,15Z,18Z,21Z)-tetracosahexaenoyl-CoA [cytosol] + L-carnitine [cytosol]. (reversible) (No2), encoded by CPT1C.
- 0.0057438 prot_Q92523 [extracellular] + pmet_HMR_2930_REV [cytosol] => (6Z,9Z,12Z,15Z,18Z,21Z)-tetracosahexaenoyl-CoA [cytosol] + L-carnitine [cytosol]. (reversible) (No3), encoded by CPT1B.
- 0.0057438 prot_Q8TCG5 [extracellular] + pmet_HMR_2927_REV [cytosol] => (6Z,9Z,12Z,15Z,18Z)-tetracosapentaenoyl-CoA [cytosol] + L-carnitine [cytosol]. (reversible) (No2), encoded by CPT1C.
- 0.0057438 prot_Q92523 [extracellular] + pmet_HMR_2927_REV [cytosol] => (6Z,9Z,12Z,15Z,18Z)-tetracosapentaenoyl-CoA [cytosol] + L-carnitine [cytosol]. (reversible) (No3), encoded by CPT1B.
- 0.0057438 prot_Q8TCG5 [extracellular] + pmet_HMR_2924_REV [cytosol] => (9Z,12Z,15Z,18Z)-tetracosatetraenoyl-CoA [cytosol] + L-carnitine [cytosol]. (reversible) (No2), encoded by CPT1C.
- 0.0057438 prot_Q92523 [extracellular] + pmet_HMR_2924_REV [cytosol] => (9Z,12Z,15Z,18Z)-tetracosatetraenoyl-CoA [cytosol] + L-carnitine [cytosol]. (reversible) (No3), encoded by CPT1B.
- 0.0057438 prot_Q8TCG5 [extracellular] + pmet_HMR_2921_REV [cytosol] => (9Z,12Z,15Z,18Z,21Z)-tetracosapentaenoyl-CoA [cytosol] + L-carnitine [cytosol]. (reversible) (No2), encoded by CPT1C.
- 0.0057438 prot_Q92523 [extracellular] + pmet_HMR_2921_REV [cytosol] => (9Z,12Z,15Z,18Z,21Z)-tetracosapentaenoyl-CoA [cytosol] + L-carnitine [cytosol]. (reversible) (No3), encoded by CPT1B.
- 0.0057438 prot_Q8TCG5 [extracellular] + pmet_HMR_2912_REV [cytosol] => (15Z)-tetracosenoyl-CoA [cytosol] + L-carnitine [cytosol]. (reversible) (No2), encoded by CPT1C.
- 0.0057438 prot_Q92523 [extracellular] + pmet_HMR_2912_REV [cytosol] => (15Z)-tetracosenoyl-CoA [cytosol] + L-carnitine [cytosol]. (reversible) (No3), encoded by CPT1B.